AGORA2 Staphylococcus epidermidis NIHLM018: Tryptophan metabolism
Organism: Staphylococcus epidermidis NIHLM018
14 reactions and 21 genes.

- 2 Acetyl-CoA ⇌ Acetoacetyl-CoA + CoA in the cytosol. Acetyl Coenzyme A C-Acetyltransferase (EC 2.3.1.9), encoded by (HMPREF9979_RS08475 or HMPREF9979_RS02635) or (HMPREF9979_RS08475 or HMPREF9979_RS02635 or EQW00_RS10910).
- 2-aminomuconate(2-) + H2O + H+ + NADPH → 2-oxoadipate(2-) + NADP+ + Ammonium in the cytosol. 2-Aminomuconate Reductase (EC 1.5.1.-), encoded by WP_002438089.1.
- chorismate + L-glutamine → anthranilate + L-glutamate + H+ + Pyruvate in the cytosol. anthranilate synthase (EC 4.1.3.27), encoded by 979215.3.2020_1.peg or 979215.3.2021_2.peg.
- anthranilate + 5-Phospho-alpha-D-ribose 1-diphosphate → Diphosphate + N-(5-Phospho-D-ribosyl)anthranilate in the cytosol. anthranilate phosphoribosyltransferase (EC 2.4.2.18), encoded by 979215.3.2022_5.peg.
- N-(5-Phospho-D-ribosyl)anthranilate ⇌ 1-(2-Carboxyphenylamino)-1-deoxy-D-ribulose 5-phosphate in the cytosol. phosphoribosylanthranilate isomerase (EC 5.3.1.24), encoded by 979215.3.2024_6.peg.
- 1-(2-Carboxyphenylamino)-1-deoxy-D-ribulose 5-phosphate + H+ → C-(3-Indolyl)-glycerol 3-phosphate + CO2 + H2O in the cytosol. indole-3-glycerol-phosphate synthase (EC 4.1.1.48), encoded by 979215.3.2023_9.peg.
- C-(3-Indolyl)-glycerol 3-phosphate + L-serine → Glyceraldehyde 3-phosphate + H2O + L-tryptophan in the cytosol. tryptophan synthase (indoleglycerol phosphate) (EC 4.2.1.20), encoded by 979215.3.2025_11.peg or 979215.3.2026_10.peg.
- C-(3-Indolyl)-glycerol 3-phosphate ⇌ Glyceraldehyde 3-phosphate + Indole in the cytosol. (1S,2R)-1-C-(indol-3-yl)glycerol 3-phosphate (EC 4.2.1.20), encoded by (HMPREF9979_RS01545 and HMPREF9979_RS01550) or HMPREF9979_RS05935.
- Indole + L-serine → H2O + L-tryptophan in the cytosol. tryptophan synthase (indole) (EC 4.2.1.122, 4.2.1.20), encoded by (HMPREF9979_RS01545 and HMPREF9979_RS01550) or HMPREF9979_RS05935.
- chorismate + Ammonium → anthranilate + H2O + H+ + Pyruvate in the cytosol. anthranilate synthase 2 (EC 4.1.3.27), encoded by HMPREF9979_RS01570 and HMPREF9979_RS01575.
- 5-(beta-Formylethyl)-4,6-dihydroxypicolinate + H2O + NADP+ ⇌ 5-(beta-Carboxyethyl)-4,6-dihydroxypicolinate + 2 H+ + NADPH in the cytosol. 5-(2-Formylethyl)-4,6-dihydroxypicolinate: NADP+ Oxidoreductase, encoded by HMPREF9979_RS01450 or WP_002485055.1.
- 5-(beta-Formylethyl)-4,6-dihydroxypicolinate + H2O + NAD+ ⇌ 5-(beta-Carboxyethyl)-4,6-dihydroxypicolinate + 2 H+ + NADH in the cytosol. 5-(2-Formylethyl)-4,6-dihydroxypicolinate: NAD+ Oxidoreductase, encoded by HMPREF9979_RS01450 or WP_002485055.1.
- 2 3-hydroxyanthranilate + 4 O2 → Cinnavalininate + 2 Hydrogen peroxide + 4 H+ + 2 superoxide in the cytosol. Catalase (EC 1.11.1.6), encoded by HMPREF9979_RS09480 or WP_002501793.1.
- cis,cis-2-amino-3-(3-oxoprop-1-enyl)but-2-enedioate + H+ → 2-aminomuconate 6-semialdehyde(1-) + CO2 in the cytosol. Picolinic Acid Decarboxylase (EC 4.1.1.45), encoded by WP_002501925.1.

Genes: HMPREF9979_RS08475, HMPREF9979_RS02635, EQW00_RS10910, WP_002438089.1, 979215.3.2022_5.peg, 979215.3.2020_1.peg, 979215.3.2021_2.peg, HMPREF9979_RS01570, HMPREF9979_RS01575, HMPREF9979_RS01450, WP_002485055.1, HMPREF9979_RS09480, WP_002501793.1, 979215.3.2023_9.peg, WP_002501925.1, 979215.3.2024_6.peg, 979215.3.2025_11.peg, 979215.3.2026_10.peg, HMPREF9979_RS01545, HMPREF9979_RS01550, HMPREF9979_RS05935